iAK692_autotrophy.xml (MEWorkbench/biocomponents): L-Homoserine exchange
Organism: an organism or community that the file does not name
2 reactions.

- L-homoserine [cytosol] <-> L-homoserine [extra_organism]. L-homoserine transport via diffusion (extracellular to periplasm), no gene assigned. Closed in the default model.
Boundary reactions, extra_organism, closed by default: L-homoserine.